RA6 (SystemsBioinformatics/pub-data): Steroid hormone biosynthesis
Organism: Pseudomonas putida KT2440
11 reactions and 22 genes.

1. testosterone:NAD+ 17-oxidoreductase (R01836), EC 1.1.1.51, 1.1.1.239
   NAD+ + Testosterone <-> NADH + H+ + Androstenedione  (system)
   Genes: PP_2214

2. testosterone:NADP+ 17-oxidoreductase (R01838), EC 1.1.1.51, 1.1.1.64
   NADP+ + Testosterone <-> NADPH + H+ + Androstenedione  (system)
   Genes: PP_2214

3. Estradiol-17beta:NAD+ 17-oxidoreductase (R02352), EC 1.1.1.51, 1.1.1.62
   NAD+ + Estradiol-17beta <-> NADH + H+ + Estrone  (system)
   Genes: PP_2214

4. Estradiol-17beta:NADP+ 17-oxidoreductase (R02353), EC 1.1.1.51, 1.1.1.62
   NADP+ + Estradiol-17beta <-> NADPH + H+ + Estrone  (system)
   Genes: PP_2214

5. Androst-5-ene-3beta,17beta-diol:NAD+ oxidoreductase (R03406), EC 1.1.1.51
   NADH + H+ + Dehydroepiandrosterone -> NAD+ + Androstenediol  (system)
   Genes: PP_2214

6. Androst-5-ene-3beta,17beta-diol:NADP+ oxidoreductase (R03407), EC 1.1.1.51
   NADPH + H+ + Dehydroepiandrosterone -> NADP+ + Androstenediol  (system)
   Genes: PP_2214

7. Estrone 3-sulfate sulfohydrolase (R03980), EC 3.1.6.1
   H2O + Estrone 3-sulfate -> Sulfate + Estrone  (system)
   Genes: PP_3352 or PP_0077

8. Cortolone:NAD+ oxidoreductase (R04831), EC 1.1.1.53
   NADH + H+ + Tetrahydrocortisone -> NAD+ + Cortolone  (system)
   Genes: PP_2783 or PP_1946 or PP_1953 or PP_1852 or PP_3926 or PP_3073 or PP_1817 or PP_2002 or PP_2784 or PP_1951 or PP_2503 or PP_2175 or PP_2214 or PP_1745 or PP_2711 or PP_2989 or PP_3972 or PP_1763 or PP_1274 or PP_2737

9. Cortol:NAD+ oxidoreductase (R04834), EC 1.1.1.53
   NADH + H+ + Urocortisol -> NAD+ + Cortol  (system)
   Genes: PP_2783 or PP_1946 or PP_1953 or PP_1852 or PP_3926 or PP_3073 or PP_1817 or PP_2002 or PP_2784 or PP_1951 or PP_2503 or PP_2175 or PP_2214 or PP_1745 or PP_2711 or PP_2989 or PP_3972 or PP_1763 or PP_1274 or PP_2737

10. 3alpha,20alpha,21-Trihydroxy-5beta-pregnane-11-one:NAD+ oxidoreductase (R04844), EC 1.1.1.53
   NADH + H+ + 3alpha,21-Dihydroxy-5beta-pregnane-11,20-dione -> NAD+ + 3alpha,20alpha,21-Trihydroxy-5beta-pregnan-11-one  (system)
   Genes: PP_2783 or PP_1946 or PP_1953 or PP_1852 or PP_3926 or PP_3073 or PP_1817 or PP_2002 or PP_2784 or PP_1951 or PP_2503 or PP_2175 or PP_2214 or PP_1745 or PP_2711 or PP_2989 or PP_3972 or PP_1763 or PP_1274 or PP_2737

11. Pregnanediol:NAD+ oxidoreductase (R04847), EC 1.1.1.53
   NAD+ + Pregnanediol <-> NADH + H+ + Pregnanolone  (system)
   Genes: PP_2783 or PP_1946 or PP_1953 or PP_1852 or PP_3926 or PP_3073 or PP_1817 or PP_2002 or PP_2784 or PP_1951 or PP_2503 or PP_2175 or PP_2214 or PP_1745 or PP_2711 or PP_2989 or PP_3972 or PP_1763 or PP_1274 or PP_2737

Genes: PP_2214, PP_3352, PP_0077, PP_2783, PP_1946, PP_1953, PP_1852, PP_3926, PP_3073, PP_1817, PP_2002, PP_2784, PP_1951, PP_2503, PP_2175, PP_1745, PP_2711, PP_2989, PP_3972, PP_1763, PP_1274, PP_2737